One subsystem of Leptolyngbya_sp.O-77 (paromita98/RECONSTRUCTION-OF-GENOME-SCALE-METABOLIC-MODEL), a genome-scale metabolic model of an organism or community that the file does not name: 27 reactions and 3 genes.

reaction | equation | compartment | EC | gene rule | PMID
Adenosine 5'-monophosphate phosphohydrolase | H2O + AMP → Phosphate + Adenosine | cytosol | 3.1.3.5 | NZ_AP017367_1_789220_788393 | -
Adenosine ribohydrolase | H2O + Adenosine → Adenine + D-Ribose | cytosol | 3.2.2.1 | NZ_AP017367_1_1159264_1157768 or NZ_AP017367_1_2881711_2880740 | -
Xanthosine ribohydrolase | H2O + Xanthosine ⇌ D-Ribose + XAN | cytosol | 3.2.2.1 | NZ_AP017367_1_1159264_1157768 or NZ_AP017367_1_2881711_2880740 | -
N-D-ribosylpurine ribohydrolase | H2O + Nebularine ⇌ D-Ribose + Purine | cytosol | 3.2.2.1 | NZ_AP017367_1_1159264_1157768 or NZ_AP017367_1_2881711_2880740 | -
N-D-ribosylpurine ribohydrolase | H2O + Nebularine ⇌ Purine + beta-D-Ribofuranose | cytosol | 3.2.2.1 | NZ_AP017367_1_1159264_1157768 or NZ_AP017367_1_2881711_2880740 | -
Adenosine ribohydrolase | H2O + Adenosine ⇌ Adenine + beta-D-Ribofuranose | cytosol | 3.2.2.1 | NZ_AP017367_1_1159264_1157768 or NZ_AP017367_1_2881711_2880740 | -
Guanosine ribohydrolase | H2O + Guanosine ⇌ Guanine + beta-D-Ribofuranose | cytosol | 3.2.2.1 | NZ_AP017367_1_1159264_1157768 or NZ_AP017367_1_2881711_2880740 | -
Inosine ribohydrolase | H2O + Inosine ⇌ HYXN + beta-D-Ribofuranose | cytosol | 3.2.2.1 | NZ_AP017367_1_1159264_1157768 | -
Xanthosine ribohydrolase | H2O + Xanthosine ⇌ XAN + beta-D-Ribofuranose | cytosol | 3.2.2.1 | NZ_AP017367_1_1159264_1157768 or NZ_AP017367_1_2881711_2880740 | -
Cytidine-5'-monophosphate phosphohydrolase | H2O + CMP → Phosphate + Cytidine | cytosol | 3.1.3.5 | NZ_AP017367_1_789220_788393 | -
Uridine 5'-monophosphate phosphohydrolase | H2O + UMP → Phosphate + Uridine | cytosol | 3.1.3.5 | NZ_AP017367_1_789220_788393 | -
Inosine 5'-monophosphate phosphohydrolase | H2O + IMP → Phosphate + Inosine | cytosol | 3.1.3.5 | NZ_AP017367_1_789220_788393 | -
Inosine ribohydrolase | H2O + Inosine → D-Ribose + HYXN | cytosol | 3.2.2.1 | NZ_AP017367_1_1159264_1157768 | -
Guanosine 5'-monophosphate phosphohydrolase | H2O + GMP → Phosphate + Guanosine | cytosol | 3.1.3.5 | NZ_AP017367_1_789220_788393 | -
Guanosine ribohydrolase | H2O + Guanosine → D-Ribose + Guanine | cytosol | 3.2.2.1 | NZ_AP017367_1_1159264_1157768 or NZ_AP017367_1_2881711_2880740 | -
Thymidylate 5'-phosphohydrolase | H2O + dTMP → Phosphate + Thymidine | cytosol | 3.1.3.5 | NZ_AP017367_1_789220_788393 | -
2'-Deoxycytidine 5'-monophosphate phosphohydrolase | H2O + dCMP → Phosphate + Deoxycytidine | cytosol | 3.1.3.5 | NZ_AP017367_1_789220_788393 | -
2'-Deoxyguanosine 5'-monophosphate phosphohydrolase | H2O + dGMP → Phosphate + Deoxyguanosine | cytosol | 3.1.3.5 | NZ_AP017367_1_789220_788393 | -
2'-Deoxyadenosine 5'-monophosphate phosphohydrolase | H2O + dAMP → Phosphate + Deoxyadenosine | cytosol | 3.1.3.5 | NZ_AP017367_1_789220_788393 | -
2'-Deoxyuridine 5'-monophosphate phosphohydrolase | H2O + dUMP → Phosphate + Deoxyuridine | cytosol | 3.1.3.5 | NZ_AP017367_1_789220_788393 | -
Nicotinamide ribonucleotide phosphohydrolase | H2O + Nicotinamide ribonucleotide → Phosphate + N-Ribosylnicotinamide | cytosol | 3.1.3.5 | NZ_AP017367_1_789220_788393 | -
N-Ribosylnicotinamide ribohydrolase | H2O + N-Ribosylnicotinamide → H+ + D-Ribose + Nicotinamide | cytosol | 3.2.2.1 | NZ_AP017367_1_1159264_1157768 or NZ_AP017367_1_2881711_2880740 | -
N-ribosylnicotinamide ribohydrolase | H2O + N-Ribosylnicotinamide → H+ + Nicotinamide + beta-D-Ribofuranose | cytosol | 3.2.2.1 | NZ_AP017367_1_1159264_1157768 or NZ_AP017367_1_2881711_2880740 | -
Xanthosine 5'-phosphate phosphohydrolase | H2O + XMP → Phosphate + Xanthosine | cytosol | 3.1.3.5 | NZ_AP017367_1_789220_788393 | -
Nicotinate D-ribonucleotide phosphohydrolase | H2O + Nicotinate ribonucleotide → Phosphate + Nicotinate D-ribonucleoside | cytosol | 3.1.3.5 | NZ_AP017367_1_789220_788393 | -
5'-ribonucleotide phosphohydrolase | H2O + 5'-Ribonucleotide → Phosphate + H+ + Ribonucleoside | cytosol | 3.1.3.5 | NZ_AP017367_1_789220_788393 | -
5'-nucleotidase (dIMP) | H2O + dIMP → Phosphate + Deoxyinosine | cytosol | 3.1.3.5 | NZ_AP017367_1_789220_788393 | -

Genes: NZ_AP017367_1_789220_788393, NZ_AP017367_1_1159264_1157768, NZ_AP017367_1_2881711_2880740

Subsystem: adenosine nucleotides degradation I